Path2Models BMID000000142435: Zeatin biosynthesis
Organism: Serratia marcescens FGI94
1 reaction and 1 gene.
The model assigns no subsystems; reactions are grouped by the KEGG pathway of their KEGG reaction, so a group may be only a fragment of its pathway. Arrows are two-way because the pipeline did not curate directions.

- Dimethylallyl diphosphate + polynucleotide <-> diphosphate(3-) + tRNA containing 6-isopentenyladenosine in the intracellular. delta2-isopentenyl-diphosphate:tRNA isopentenyltransferase (EC 2.5.1.75, 2.5.1.8), encoded by D781_0333.